47770.632 (emmamglass/ProbioticsAndWomensHealth): Fatty Acid Degradation
Organism: Lactobacillus crispatus
3 reactions and 4 genes.
The model file names no subsystems; reactions are grouped by the subsystem or pathway that their identifiers have in BiGG, VMH, KEGG or MetaCyc, so a group may be only a fragment of its pathway.
The model names genes by KEGG entries, such as lcr:LCRIS_00464. These are probably homologs, not this organism's own genes.

1. primary_alcohol:NAD+ oxidoreductase (rxn05871_c), EC 1.1.1.1, 1.1.1.71
   1-Alcohol + NAD <-> RCHO + NADH + H+  (cytosol)
   Genes: lcr:LCRIS_00464 or reh:H16_B1699

2. Acetyl-Coa C-Acyltransferase, Putative / 3-Ketoacyl-Coa Thiolase, Putative (rxn31210_c), EC 2.3.1.9
   2 Acetyl-CoA <-> CoA + Acetoacetyl-CoA  (cytosol)
   Genes: lcr:LCRIS_00630

3. Probable Enoyl-Coa Hydratase/Isomerase (rxn34630_c), EC 4.2.1.-, 4.2.1.17, 4.2.1.55
   Crotonyl-CoA + H2O <-> (S)-3-Hydroxybutyryl-CoA  (cytosol)
   Genes: dex:HWD60_13890